One subsystem of Path2Models BMID000000142361, a genome-scale metabolic model of Helicobacter pylori 2017: 4 reactions and 4 genes.
The model assigns no subsystems; reactions are grouped by the KEGG pathway of their KEGG reaction, so a group may be only a fragment of its pathway. Arrows are two-way because the pipeline did not curate directions.

1. acyl-CoA:1-acyl-sn-glycerol-3-phosphate 2-O-acyltransferase, EC 2.3.1.51
   a 1,2-diacylglycerol-3-phosphate + CoA <=> 1-acyl-sn-glycerol 3-phosphate + acyl-CoA  (intracellular)
   Genes: hp2017_1308

2. acyl-CoA:sn-glycerol-3-phosphate 1-O-acyltransferase, EC 2.3.1.15
   CoA + 1-acyl-sn-glycerol 3-phosphate <=> acyl-CoA + sn-glycerol 3-phosphate(2-)  (intracellular)
   Genes: hp2017_0205 or hp2017_1444

3. ATP:1,2-diacylglycerol 3-phosphotransferase, EC 2.7.1.107
   H(+) + a 1,2-diacylglycerol-3-phosphate + ADP <=> ATP + 1,2-diacyl-sn-glycerol  (intracellular)
   Genes: hp2017_0686

4. 1,2-diacyl-sn-glycerol 3-phosphate phosphohydrolase, EC 3.1.3.4, 3.1.3.81
   1,2-diacyl-sn-glycerol + phosphate <=> a 1,2-diacylglycerol-3-phosphate + H2O  (intracellular)
   Genes: hp2017_0686

Subsystem: Glycerolipid metabolism